Pathway: Metabolic pathways - Mucilaginibacter rubeus (part 3 of 8)
KEGG pathway mrub01100
Organism: Mucilaginibacter rubeus (Prokaryotes > Bacteria > Bacteroidota > Mucilaginibacter)
Genes are placed on KEGG's reference pathway by orthology. The organism may not use every step.

Glycine cleavage system (module M00621, complete in this genome)
1) Glycine + Lipoylprotein <=> [Protein]-S8-aminomethyldihydrolipoyllysine + CO2 (R03425, EC 1.4.4.2). Catalysed by glycine cleavage system P protein (glycine dehydrogenase): gcvP (DEO27_001040).
2) [Protein]-S8-aminomethyldihydrolipoyllysine + Tetrahydrofolate <=> Dihydrolipoylprotein + 5,10-Methylenetetrahydrofolate + Ammonia (R04125, EC 2.1.2.10). Catalysed by glycine cleavage system T protein (aminomethyltransferase): gcvT (DEO27_025900).
3) Dihydrolipoylprotein <=> Lipoylprotein. Dihydrolipoylprotein + NAD+ <=> Lipoylprotein + NADH + H+ (R03815, EC 1.8.1.4). Catalysed by dihydrolipoyl dehydrogenase: lpdA.
4) From the substrate of step 2: Glycine + Tetrahydrofolate <=> Ammonia + 5,10-Methylenetetrahydrofolate. Glycine + Tetrahydrofolate + NAD+ <=> 5,10-Methylenetetrahydrofolate + Ammonia + CO2 + NADH + H+ (R01221, EC 1.4.1.27). Catalysed by glycine cleavage system P protein (glycine dehydrogenase): gcvP; dihydrolipoyl dehydrogenase: lpdA; glycine cleavage system T protein (aminomethyltransferase): gcvT; glycine cleavage system H protein: gcvH (DEO27_026015).

Galactose degradation, Leloir pathway, galactose => alpha-D-glucose-1P (module M00632, complete in this genome)
1) D-Galactose <=> alpha-D-Galactose (R10619, EC 5.1.3.3). Catalysed by aldose 1-epimerase: DEO27_000625, DEO27_005005, DEO27_030500.
2) alpha-D-Galactose <=> alpha-D-Galactose 1-phosphate. ATP + alpha-D-Galactose <=> ADP + alpha-D-Galactose 1-phosphate (R01092, EC 2.7.1.6). Catalysed by galactokinase: DEO27_013875.
3) alpha-D-Galactose 1-phosphate + UDP-glucose <=> UDP-alpha-D-galactose + D-Glucose 1-phosphate. UDP-glucose + alpha-D-Galactose 1-phosphate <=> D-Glucose 1-phosphate + UDP-alpha-D-galactose (R00955, EC 2.7.7.12). Catalysed by UDPglucose--hexose-1-phosphate uridylyltransferase: DEO27_005010.
4) UDP-alpha-D-galactose <=> UDP-glucose. UDP-glucose <=> UDP-alpha-D-galactose (R00291, EC 5.1.3.2). Catalysed by UDP-glucose 4-epimerase: DEO27_010985, DEO27_019920, galE (DEO27_031235).

Leucine biosynthesis, 2-oxoisovalerate => 2-oxoisocaproate (module M00432, complete in this genome)
1) 3-Methyl-2-oxobutanoic acid + Acetyl-CoA <=> alpha-Isopropylmalate. alpha-Isopropylmalate + CoA <=> Acetyl-CoA + 3-Methyl-2-oxobutanoic acid + H2O (R01213, EC 2.3.3.13). Catalysed by 2-isopropylmalate synthase: DEO27_019500.
2) alpha-Isopropylmalate => (2R,3S)-3-Isopropylmalate. alpha-Isopropylmalate <=> 2-Isopropylmaleate + H2O (R03968, EC 4.2.1.33). Catalysed by 3-isopropylmalate/(R)-2-methylmalate dehydratase large subunit: leuC (DEO27_019470); 3-isopropylmalate/(R)-2-methylmalate dehydratase small subunit: leuD (DEO27_019475). Then: (2R,3S)-3-Isopropylmalate <=> 2-Isopropylmaleate + H2O (R04001, EC 4.2.1.33). Catalysed by 3-isopropylmalate/(R)-2-methylmalate dehydratase large subunit: leuC; 3-isopropylmalate/(R)-2-methylmalate dehydratase small subunit: leuD.
3) (2R,3S)-3-Isopropylmalate <=> 4-Methyl-2-oxopentanoate. (2R,3S)-3-Isopropylmalate + NAD+ <=> (2S)-2-Isopropyl-3-oxosuccinate + NADH + H+ (R04426, EC 1.1.1.85). Catalysed by 3-isopropylmalate dehydrogenase: leuB (DEO27_019485). Then: 4-Methyl-2-oxopentanoate + CO2 <=> (2S)-2-Isopropyl-3-oxosuccinate (R01652). Non-enzymatic.

Fatty acid biosynthesis, initiation (module M00082, complete in this genome)
1) Acetyl-CoA <=> Malonyl-CoA. ATP + Acetyl-CoA + HCO3- <=> ADP + Orthophosphate + Malonyl-CoA (R00742, EC 6.4.1.2). Catalysed by acetyl-CoA carboxylase, biotin carboxylase subunit: accC (DEO27_026635); acetyl-CoA carboxylase carboxyl transferase subunit alpha: DEO27_019870; acetyl-CoA carboxylase carboxyl transferase subunit beta: DEO27_007125; acetyl-CoA carboxylase biotin carboxyl carrier protein: accB (DEO27_026640).
2) Malonyl-CoA <=> Malonyl-[acyl-carrier protein]. Malonyl-CoA + Acyl-carrier protein <=> CoA + Malonyl-[acyl-carrier protein] (R01626, EC 2.3.1.39). Catalysed by [acyl-carrier-protein] S-malonyltransferase: fabD (DEO27_028775).
3) From the substrate of step 1: Acetyl-CoA <=> Acetyl-[acyl-carrier protein]. Reaction R01624. No gene is listed for this step.
4) Acetyl-[acyl-carrier protein] + Malonyl-[acyl-carrier protein] <=> Acetoacetyl-[acp]. Reaction R04355 (DEO27_024685, DEO27_024715, DEO27_024735, fabF), as in step 1 of module M00083.
Alternative to steps 3-4: Acetyl-CoA + Malonyl-[acyl-carrier protein] <=> Acetoacetyl-[acp]. Acetyl-CoA + Malonyl-[acyl-carrier protein] <=> Acetoacetyl-[acp] + CoA + CO2 (R10707, EC 2.3.1.180). Catalysed by 3-oxoacyl-[acyl-carrier-protein] synthase III: DEO27_015010, DEO27_026645.

dTDP-L-Rha biosynthesis, Glc-1P => dTDP-L-Rha (module M00793, complete in this genome)
1) D-Glucose 1-phosphate <=> dTDP-glucose. dTTP + D-Glucose 1-phosphate <=> Diphosphate + dTDP-glucose (R02328, EC 2.7.7.24). Catalysed by glucose-1-phosphate thymidylyltransferase: rfbA (DEO27_018720).
2) dTDP-glucose <=> dTDP-4-oxo-6-deoxy-D-glucose. dTDP-glucose <=> dTDP-4-oxo-6-deoxy-D-glucose + H2O (R06513, EC 4.2.1.46). Catalysed by dTDP-glucose 4,6-dehydratase: DEO27_012810, DEO27_031230, rfbB (DEO27_031240).
3) dTDP-4-oxo-6-deoxy-D-glucose <=> dTDP-4-dehydro-beta-L-rhamnose (R06514, EC 5.1.3.13). Catalysed by dTDP-4-dehydrorhamnose 3,5-epimerase: rfbC (DEO27_018755).
4) dTDP-4-dehydro-beta-L-rhamnose <=> dTDP-L-rhamnose. dTDP-L-rhamnose + NADP+ <=> dTDP-4-dehydro-beta-L-rhamnose + NADPH + H+ (R02777, EC 1.1.1.133). Catalysed by dTDP-4-dehydrorhamnose reductase: rfbD (DEO27_018750).

Lipoic acid biosynthesis, plants and bacteria, octanoyl-ACP => dihydrolipoyl-E2/H (module M00881, complete in this genome)
1) Octanoyl-[acp] <=> [Lipoyl-carrier protein E2]-N6-octanoyl-L-lysine. Octanoyl-[acp] + Lipoyl-carrier protein E2 <=> [Lipoyl-carrier protein E2]-N6-octanoyl-L-lysine + Acyl-carrier protein (R12427, EC 2.3.1.181). Catalysed by lipoyl(octanoyl) transferase: lipB (DEO27_022425).
2) [Lipoyl-carrier protein E2]-N6-octanoyl-L-lysine <=> Enzyme N6-(dihydrolipoyl)lysine. [Lipoyl-carrier protein E2]-N6-octanoyl-L-lysine + [Fe-S] cluster scaffold protein carrying a [4Fe-4S]2+ cluster + 2 S-Adenosyl-L-methionine + 2 Reduced [2Fe-2S] ferredoxin + 8 H+ <=> Enzyme N6-(dihydrolipoyl)lysine + [Fe-S] cluster scaffold protein + 2 Hydrogen sulfide + 4 Fe2+ + 2 L-Methionine + 2 5'-Deoxyadenosine + 2 Oxidized [2Fe-2S] ferredoxin (R12423, EC 2.8.1.8). Catalysed by lipoyl synthase: lipA (DEO27_022660).
3) From the substrate of step 1: Octanoyl-[acp] <=> [Glycine cleavage system H]-N6-octanoyl-L-lysine. Octanoyl-[acp] + Glycine cleavage system H <=> [Glycine cleavage system H]-N6-octanoyl-L-lysine + Acyl-carrier protein (R12428, EC 2.3.1.181). Catalysed by lipoyl(octanoyl) transferase: lipB.
4) [Glycine cleavage system H]-N6-octanoyl-L-lysine <=> Dihydrolipoylprotein. [Glycine cleavage system H]-N6-octanoyl-L-lysine + [Fe-S] cluster scaffold protein carrying a [4Fe-4S]2+ cluster + 2 S-Adenosyl-L-methionine + 2 Reduced [2Fe-2S] ferredoxin + 8 H+ <=> Dihydrolipoylprotein + [Fe-S] cluster scaffold protein + 2 Hydrogen sulfide + 4 Fe2+ + 2 L-Methionine + 2 5'-Deoxyadenosine + 2 Oxidized [2Fe-2S] ferredoxin (R12424, EC 2.8.1.8). Catalysed by lipoyl synthase: lipA.

Astaxanthin biosynthesis, beta-carotene => astaxanthin (module M01044, complete in this genome)
1) beta-Carotene <=> Echinenone. beta-Carotene + 2 Reduced acceptor + 2 Oxygen <=> Echinenone + 2 Acceptor + 3 H2O (R05345, EC 1.14.99.63). Catalysed by beta-carotene/zeaxanthin 4-ketolase: DEO27_031185.
2) Echinenone <=> Canthaxanthin. Echinenone + 2 Reduced acceptor + 2 Oxygen <=> Canthaxanthin + 2 Acceptor + 3 H2O (R07563, EC 1.14.99.63). Catalysed by beta-carotene/zeaxanthin 4-ketolase: DEO27_031185.
3) Canthaxanthin <=> Phoenicoxanthin. Canthaxanthin + 2 Reduced ferredoxin + H+ + Oxygen <=> Phoenicoxanthin + 2 Oxidized ferredoxin + H2O (R07568, EC 1.14.15.24). Catalysed by beta-carotene 3-hydroxylase: DEO27_021535, DEO27_023120.
4) Phoenicoxanthin <=> Astaxanthin. Phoenicoxanthin + 2 Reduced ferredoxin + H+ + Oxygen <=> Astaxanthin + 2 Oxidized ferredoxin + H2O (R07572, EC 1.14.15.24). Catalysed by beta-carotene 3-hydroxylase: DEO27_021535, DEO27_023120.

C10-C20 isoprenoid biosynthesis, bacteria (module M00364, complete in this genome)
1) Dimethylallyl diphosphate + Isopentenyl diphosphate <=> Geranyl diphosphate. Dimethylallyl diphosphate + Isopentenyl diphosphate <=> Diphosphate + Geranyl diphosphate (R01658, EC 2.5.1.1). Catalysed by geranylgeranyl diphosphate synthase, type II: DEO27_007650.
2) Geranyl diphosphate + Isopentenyl diphosphate <=> trans,trans-Farnesyl diphosphate. Geranyl diphosphate + Isopentenyl diphosphate <=> Diphosphate + trans,trans-Farnesyl diphosphate (R02003, EC 2.5.1.10). Catalysed by geranylgeranyl diphosphate synthase, type II: DEO27_007650.
3) trans,trans-Farnesyl diphosphate + Isopentenyl diphosphate <=> Geranylgeranyl diphosphate. trans,trans-Farnesyl diphosphate + Isopentenyl diphosphate <=> Diphosphate + Geranylgeranyl diphosphate (R02061, EC 2.5.1.29). Catalysed by geranylgeranyl diphosphate synthase, type II: DEO27_007650.

Proline biosynthesis, glutamate => proline (module M00015, complete in this genome)
1) L-Glutamate <=> L-Glutamyl 5-phosphate. ATP + L-Glutamate <=> ADP + L-Glutamyl 5-phosphate (R00239, EC 2.7.2.11). Catalysed by glutamate 5-kinase: proB (DEO27_010865).
2) L-Glutamyl 5-phosphate <=> L-Glutamate 5-semialdehyde. L-Glutamate 5-semialdehyde + Orthophosphate + NADP+ <=> L-Glutamyl 5-phosphate + NADPH + H+ (R03313, EC 1.2.1.41). Catalysed by glutamate-5-semialdehyde dehydrogenase: DEO27_010870.
3) L-Glutamate 5-semialdehyde <=> (S)-1-Pyrroline-5-carboxylate. L-Glutamate 5-semialdehyde <=> (S)-1-Pyrroline-5-carboxylate + H2O (R03314). Non-enzymatic.
4) (S)-1-Pyrroline-5-carboxylate <=> L-Proline. L-Proline + NADP+ <=> (S)-1-Pyrroline-5-carboxylate + NADPH + H+ (R01251, EC 1.5.1.2). Catalysed by pyrroline-5-carboxylate reductase: proC (DEO27_007505).

Glycogen biosynthesis, glucose-1P => glycogen/starch (module M00854, complete in this genome)
1) D-Glucose 1-phosphate <=> UDP-glucose. Reaction R00289. No gene is listed for this step.
2) UDP-glucose <=> Amylose. Reaction R00292. No gene is listed for this step.
3) From the substrate of step 1: D-Glucose 1-phosphate <=> ADP-glucose. ATP + D-Glucose 1-phosphate <=> Diphosphate + ADP-glucose (R00948, EC 2.7.7.27). Catalysed by glucose-1-phosphate adenylyltransferase: DEO27_026975.
4) ADP-glucose <=> Amylose. ADP-glucose + Amylose <=> ADP + Amylose (R02421, EC 2.4.1.21). Catalysed by starch synthase: DEO27_023015, DEO27_026980.
5) Amylose <=> Starch (R02110, EC 2.4.1.18). Catalysed by 1,4-alpha-glucan branching enzyme: DEO27_008020, glgB (DEO27_017670), DEO27_031170.

GDP-Man biosynthesis, Fru-6P => GDP-Man (module M01000, complete in this genome)
1) D-Fructose 6-phosphate <=> D-Mannose 6-phosphate. D-Mannose 6-phosphate <=> D-Fructose 6-phosphate (R00772, EC 5.3.1.8). Catalysed by mannose-6-phosphate isomerase: DEO27_001805.
2) D-Mannose 6-phosphate <=> D-Mannose 1-phosphate (R01818, EC 5.4.2.8). Catalysed by phosphomannomutase: glmM (DEO27_007415).
3) D-Mannose 1-phosphate <=> GDP-mannose. GTP + D-Mannose 1-phosphate <=> Diphosphate + GDP-mannose (R00885, EC 2.7.7.13). Catalysed by mannose-1-phosphate guanylyltransferase: DEO27_009505, DEO27_012805.

Cysteine biosynthesis, serine => cysteine (module M00021, complete in this genome)
1) L-Serine <=> O-Acetyl-L-serine. L-Serine + Acetyl-CoA <=> O-Acetyl-L-serine + CoA (R00586, EC 2.3.1.30). Catalysed by serine O-acetyltransferase: DEO27_011730, DEO27_025145.
2) O-Acetyl-L-serine + Hydrogen sulfide <=> L-Cysteine. O-Acetyl-L-serine + Hydrogen sulfide <=> L-Cysteine + Acetate (R00897, EC 2.5.1.47). Catalysed by cysteine synthase: DEO27_017270.

Proline degradation, proline => glutamate (module M00970, complete in this genome)
1) L-Proline <=> (S)-1-Pyrroline-5-carboxylate. L-Proline + Quinone <=> (S)-1-Pyrroline-5-carboxylate + Hydroquinone (R01253, EC 1.5.5.2). Catalysed by proline dehydrogenase: DEO27_011070.
2) (S)-1-Pyrroline-5-carboxylate <=> L-Glutamate 5-semialdehyde. L-Glutamate 5-semialdehyde <=> (S)-1-Pyrroline-5-carboxylate + H2O (R03314). Non-enzymatic.
3) L-Glutamate 5-semialdehyde <=> L-Glutamate. L-Glutamate 5-semialdehyde + NADP+ + H2O <=> L-Glutamate + NADPH + H+ (R13148, EC 1.2.1.88). Catalysed by 1-pyrroline-5-carboxylate dehydrogenase: pruA (DEO27_030060).

GDP-L-Fuc biosynthesis, GDP-Man => GDP-L-Fuc (module M01016, complete in this genome)
1) GDP-mannose <=> GDP-4-dehydro-6-deoxy-D-mannose. GDP-mannose <=> GDP-4-dehydro-6-deoxy-D-mannose + H2O (R00888, EC 4.2.1.47). Catalysed by GDPmannose 4,6-dehydratase: gmd (DEO27_018770), gmd (DEO27_020370).
2) GDP-4-dehydro-6-deoxy-D-mannose <=> GDP-L-fucose. GDP-L-fucose + NADP+ <=> GDP-4-dehydro-6-deoxy-D-mannose + NADPH + H+ (R05692, EC 1.1.1.271). Catalysed by GDP-L-fucose synthase: DEO27_018765.

UDP-GlcA/GalA biosynthesis, UDP-Glc => UDP-GlcA => UDP-GalA (module M00999, complete in this genome)
1) UDP-glucose <=> UDP-glucuronate. UDP-glucose + H2O + 2 NAD+ <=> UDP-glucuronate + 2 NADH + 2 H+ (R00286, EC 1.1.1.22). Catalysed by UDPglucose 6-dehydrogenase: DEO27_012815.
2) UDP-glucuronate <=> UDP-D-galacturonate (R01385, EC 5.1.3.6). Catalysed by UDP-glucuronate 4-epimerase: DEO27_013350.

Reductive pentose phosphate cycle (Calvin cycle) (module M00165, partly present)
1) CO2 + D-Ribulose 1,5-bisphosphate <=> 3-Phospho-D-glycerate. Reaction R00024. No gene is listed for this step.
2) 3-Phospho-D-glycerate <=> 3-Phospho-D-glyceroyl phosphate. Reaction R01512 (DEO27_019360), as in step 7 of module M00001.
3) 3-Phospho-D-glyceroyl phosphate <=> D-Glyceraldehyde 3-phosphate. Reaction R01061 (gap), as in step 6 of module M00001.
4) D-Glyceraldehyde 3-phosphate <=> Glycerone phosphate. Reaction R01015 (DEO27_006780), as in step 5 of module M00001.
5) D-Glyceraldehyde 3-phosphate + Glycerone phosphate <=> D-Fructose 1,6-bisphosphate. Reaction R01068 (DEO27_006255, fbaA), as in step 4 of module M00001.
6) D-Fructose 1,6-bisphosphate <=> D-Fructose 6-phosphate. D-Fructose 1,6-bisphosphate + H2O <=> D-Fructose 6-phosphate + Orthophosphate (R00762, EC 3.1.3.11). Catalysed by fructose-1,6-bisphosphatase I: DEO27_002325, DEO27_012355.
7) D-Fructose 6-phosphate + D-Glyceraldehyde 3-phosphate <=> D-Erythrose 4-phosphate + D-Xylulose 5-phosphate. Reaction R01067 (DEO27_006390, DEO27_006395, DEO27_018545, DEO27_018550, tkt), as in step 8 of module M00004.
8) D-Erythrose 4-phosphate + Glycerone phosphate <=> Sedoheptulose 1,7-bisphosphate. Sedoheptulose 1,7-bisphosphate <=> Glycerone phosphate + D-Erythrose 4-phosphate (R01829, EC 4.1.2.13). Catalysed by fructose-bisphosphate aldolase, class I: DEO27_006255; fructose-bisphosphate aldolase, class II: fbaA.
9) From the product of step 7: D-Erythrose 4-phosphate + D-Fructose 6-phosphate <=> Sedoheptulose 7-phosphate + D-Glyceraldehyde 3-phosphate. Reaction R08575 (tal), as in step 7 of module M00004.
10) From the product of step 8: Sedoheptulose 1,7-bisphosphate <=> Sedoheptulose 7-phosphate. Reaction R01845. No gene is listed for this step.
11) Sedoheptulose 7-phosphate + D-Glyceraldehyde 3-phosphate <=> D-Ribose 5-phosphate + D-Xylulose 5-phosphate. Reaction R01641 (DEO27_006390, DEO27_006395, DEO27_018545, DEO27_018550, tkt), as in step 6 of module M00004.
12) D-Ribose 5-phosphate <=> D-Ribulose 5-phosphate. Reaction R01056 (rpiA, rpiB), as in step 5 of module M00004.
13) From the product of step 11: D-Xylulose 5-phosphate <=> D-Ribulose 5-phosphate. Reaction R01529 (DEO27_012670), as in step 4 of module M00004.
14) D-Ribulose 5-phosphate <=> D-Ribulose 1,5-bisphosphate. Reaction R01523. No gene is listed for this step.

KDO2-lipid A biosynthesis, Raetz pathway, LpxL-LpxM type (module M00060, partly present)
1) UDP-N-acetyl-alpha-D-glucosamine <=> UDP-3-O-(3-hydroxytetradecanoyl)-N-acetylglucosamine. (3R)-3-Hydroxytetradecanoyl-[acyl-carrier protein] + UDP-N-acetyl-alpha-D-glucosamine <=> Acyl-carrier protein + UDP-3-O-(3-hydroxytetradecanoyl)-N-acetylglucosamine (R04567, EC 2.3.1.129). Catalysed by UDP-N-acetylglucosamine acyltransferase: lpxA (DEO27_025810).
2) UDP-3-O-(3-hydroxytetradecanoyl)-N-acetylglucosamine <=> UDP-3-O-(3-hydroxytetradecanoyl)-D-glucosamine. UDP-3-O-(3-hydroxytetradecanoyl)-N-acetylglucosamine + H2O <=> UDP-3-O-(3-hydroxytetradecanoyl)-D-glucosamine + Acetate (R04587, EC 3.5.1.108). Catalysed by UDP-3-O-[3-hydroxymyristoyl] N-acetylglucosamine deacetylase / 3-hydroxyacyl-[acyl-carrier-protein] dehydratase: DEO27_025815.
3) UDP-3-O-(3-hydroxytetradecanoyl)-D-glucosamine <=> UDP-2,3-bis(3-hydroxytetradecanoyl)glucosamine. UDP-3-O-(3-hydroxytetradecanoyl)-D-glucosamine + (3R)-3-Hydroxytetradecanoyl-[acyl-carrier protein] <=> UDP-2,3-bis(3-hydroxytetradecanoyl)glucosamine + Acyl-carrier protein (R04550, EC 2.3.1.191). Catalysed by UDP-3-O-[3-hydroxymyristoyl] glucosamine N-acyltransferase: lpxD (DEO27_025820).
4) UDP-2,3-bis(3-hydroxytetradecanoyl)glucosamine <=> Lipid X. UDP-2,3-bis(3-hydroxytetradecanoyl)glucosamine + H2O <=> UMP + Lipid X (R04549, EC 3.6.1.54). Catalysed by UDP-2,3-diacylglucosamine hydrolase: DEO27_028575.
5) UDP-2,3-bis(3-hydroxytetradecanoyl)glucosamine + Lipid X <=> Lipid A disaccharide. UDP-2,3-bis(3-hydroxytetradecanoyl)glucosamine + Lipid X <=> UDP + Lipid A disaccharide (R04606, EC 2.4.1.182). Catalysed by lipid-A-disaccharide synthase: lpxB (DEO27_023465).
6) Lipid A disaccharide <=> 2,3,2'3'-Tetrakis(3-hydroxytetradecanoyl)-D-glucosaminyl-1,6-beta-D-glucosamine 1,4'-bisphosphate. ATP + Lipid A disaccharide <=> ADP + 2,3,2'3'-Tetrakis(3-hydroxytetradecanoyl)-D-glucosaminyl-1,6-beta-D-glucosamine 1,4'-bisphosphate (R04657, EC 2.7.1.130). Catalysed by tetraacyldisaccharide 4'-kinase: lpxK (DEO27_030195).
7) 2,3,2'3'-Tetrakis(3-hydroxytetradecanoyl)-D-glucosaminyl-1,6-beta-D-glucosamine 1,4'-bisphosphate <=> 3-Deoxy-D-manno-octulosonyl-lipid IV(A). 2,3,2'3'-Tetrakis(3-hydroxytetradecanoyl)-D-glucosaminyl-1,6-beta-D-glucosamine 1,4'-bisphosphate + CMP-3-deoxy-D-manno-octulosonate <=> 3-Deoxy-D-manno-octulosonyl-lipid IV(A) + CMP (R04658, EC 2.4.99.12). Catalysed by 3-deoxy-D-manno-octulosonic-acid transferase: DEO27_031220.
8) 3-Deoxy-D-manno-octulosonyl-lipid IV(A) <=> KDO2-lipid IVA. 3-Deoxy-D-manno-octulosonyl-lipid IV(A) + CMP-3-deoxy-D-manno-octulosonate <=> KDO2-lipid IVA + CMP (R05074, EC 2.4.99.13). Catalysed by 3-deoxy-D-manno-octulosonic-acid transferase: DEO27_031220.
9) KDO2-lipid IVA <=> Lauroyl-KDO2-lipid IV(A). Dodecanoyl-[acyl-carrier protein] + KDO2-lipid IVA <=> Lauroyl-KDO2-lipid IV(A) + Acyl-carrier protein (R05146, EC 2.3.1.241). Catalysed by Kdo2-lipid IVA lauroyltransferase/acyltransferase: DEO27_010135.
10) Lauroyl-KDO2-lipid IV(A) <=> KDO2-lipid A. Reaction R05075. No gene is listed for this step.

Lysine biosynthesis, succinyl-DAP pathway, aspartate => lysine (module M00016, partly present)
1) L-Aspartate <=> 4-Phospho-L-aspartate. Reaction R00480 (DEO27_007500, DEO27_015030, DEO27_017015, thrA), as in step 1 of module M00018.
2) 4-Phospho-L-aspartate <=> L-Aspartate 4-semialdehyde. Reaction R02291 (DEO27_001200), as in step 2 of module M00018.
3) L-Aspartate 4-semialdehyde <=> (2S,4S)-4-Hydroxy-2,3,4,5-tetrahydrodipicolinate. L-Aspartate 4-semialdehyde + Pyruvate <=> (2S,4S)-4-Hydroxy-2,3,4,5-tetrahydrodipicolinate + H2O (R10147, EC 4.3.3.7). Catalysed by 4-hydroxy-tetrahydrodipicolinate synthase: DEO27_002165, DEO27_019230.
4) (2S,4S)-4-Hydroxy-2,3,4,5-tetrahydrodipicolinate <=> 2,3,4,5-Tetrahydrodipicolinate. 2,3,4,5-Tetrahydrodipicolinate + NAD+ + H2O <=> (2S,4S)-4-Hydroxy-2,3,4,5-tetrahydrodipicolinate + NADH + H+ (R04198, EC 1.17.1.8). Catalysed by 4-hydroxy-tetrahydrodipicolinate reductase: dapB (DEO27_029320). Alternatively: 2,3,4,5-Tetrahydrodipicolinate + NADP+ + H2O <=> (2S,4S)-4-Hydroxy-2,3,4,5-tetrahydrodipicolinate + NADPH + H+ (R04199, EC 1.17.1.8). Catalysed by 4-hydroxy-tetrahydrodipicolinate reductase: dapB.
5) 2,3,4,5-Tetrahydrodipicolinate <=> N-Succinyl-2-L-amino-6-oxoheptanedioate. Succinyl-CoA + 2,3,4,5-Tetrahydrodipicolinate + H2O <=> CoA + N-Succinyl-2-L-amino-6-oxoheptanedioate (R04365, EC 2.3.1.117). Catalysed by 2,3,4,5-tetrahydropyridine-2,6-dicarboxylate N-succinyltransferase: DEO27_018690.
6) N-Succinyl-2-L-amino-6-oxoheptanedioate <=> N-Succinyl-LL-2,6-diaminoheptanedioate. N-Succinyl-LL-2,6-diaminoheptanedioate + 2-Oxoglutarate <=> N-Succinyl-2-L-amino-6-oxoheptanedioate + L-Glutamate (R04475, EC 2.6.1.17). Catalysed by acetylornithine/N-succinyldiaminopimelate aminotransferase: DEO27_007535.
7) N-Succinyl-LL-2,6-diaminoheptanedioate <=> LL-2,6-Diaminoheptanedioate. Reaction R02734. No gene is listed for this step.
8) LL-2,6-Diaminoheptanedioate <=> meso-2,6-Diaminoheptanedioate (R02735, EC 5.1.1.7). Catalysed by diaminopimelate epimerase: DEO27_024800.
9) meso-2,6-Diaminoheptanedioate <=> L-Lysine. meso-2,6-Diaminoheptanedioate <=> L-Lysine + CO2 (R00451, EC 4.1.1.20). Catalysed by diaminopimelate decarboxylase: DEO27_002620, lysA (DEO27_017020).

Methionine biosynthesis, aspartate => homoserine => methionine (module M00017, partly present)
1) L-Aspartate <=> 4-Phospho-L-aspartate. Reaction R00480 (DEO27_007500, DEO27_015030, DEO27_017015, thrA), as in step 1 of module M00018.
2) 4-Phospho-L-aspartate <=> L-Aspartate 4-semialdehyde. Reaction R02291 (DEO27_001200), as in step 2 of module M00018.
3) L-Aspartate 4-semialdehyde <=> L-Homoserine. Reaction R01773 (DEO27_010065, thrA), as in step 3 of module M00018. Alternatively: Reaction R01775 (DEO27_010065, thrA), as in step 3 of module M00018.
4) L-Homoserine <=> O-Succinyl-L-homoserine. Succinyl-CoA + L-Homoserine <=> CoA + O-Succinyl-L-homoserine (R01777, EC 2.3.1.46). Catalysed by homoserine O-acetyltransferase/O-succinyltransferase: metX (DEO27_010060).
5) O-Succinyl-L-homoserine <=> L-Cystathionine. O-Succinyl-L-homoserine + L-Cysteine <=> L-Cystathionine + Succinate (R03260, EC 2.5.1.48). Catalysed by cystathionine gamma-synthase: DEO27_010050.
6) From the product of step 3: L-Homoserine <=> O-Phospho-L-homoserine. Reaction R01771 (DEO27_025105), as in step 4 of module M00018.
7) O-Phospho-L-homoserine <=> L-Cystathionine. Reaction R13363. No gene is listed for this step.
8) L-Cystathionine <=> L-Homocysteine. Reaction R01286. No gene is listed for this step.
9) L-Homocysteine <=> L-Methionine. 5-Methyltetrahydrofolate + L-Homocysteine <=> Tetrahydrofolate + L-Methionine (R00946, EC 2.1.1.13). Catalysed by 5-methyltetrahydrofolate--homocysteine methyltransferase: metH (DEO27_024340). Alternatively: 5-Methyltetrahydropteroyltri-L-glutamate + L-Homocysteine <=> Tetrahydropteroyltri-L-glutamate + L-Methionine (R04405, EC 2.1.1.14). Catalysed by 5-methyltetrahydropteroyltriglutamate--homocysteine methyltransferase: metE (DEO27_015925).

Riboflavin biosynthesis, plants and bacteria, GTP => riboflavin/FMN/FAD (module M00125, partly present)
1) GTP <=> 2,5-Diamino-6-(5-phospho-D-ribosylamino)pyrimidin-4(3H)-one. GTP + 4 H2O <=> Formate + 2,5-Diamino-6-(5-phospho-D-ribosylamino)pyrimidin-4(3H)-one + 2 Orthophosphate (R00425, EC 3.5.4.25). Catalysed by 3,4-dihydroxy 2-butanone 4-phosphate synthase / GTP cyclohydrolase II: DEO27_020020.
2) 2,5-Diamino-6-(5-phospho-D-ribosylamino)pyrimidin-4(3H)-one <=> 5-Amino-6-(5'-phosphoribosylamino)uracil. 2,5-Diamino-6-(5-phospho-D-ribosylamino)pyrimidin-4(3H)-one + H2O <=> 5-Amino-6-(5'-phosphoribosylamino)uracil + Ammonia (R03459, EC 3.5.4.26). Catalysed by diaminohydroxyphosphoribosylaminopyrimidine deaminase / 5-amino-6-(5-phosphoribosylamino)uracil reductase: ribD (DEO27_010335).
3) 5-Amino-6-(5'-phosphoribosylamino)uracil <=> 5-Amino-6-(5'-phospho-D-ribitylamino)uracil. 5-Amino-6-(5'-phospho-D-ribitylamino)uracil + NADP+ <=> 5-Amino-6-(5'-phosphoribosylamino)uracil + NADPH + H+ (R03458, EC 1.1.1.193). Catalysed by diaminohydroxyphosphoribosylaminopyrimidine deaminase / 5-amino-6-(5-phosphoribosylamino)uracil reductase: ribD.
4) 5-Amino-6-(5'-phospho-D-ribitylamino)uracil <=> 5-Amino-6-(1-D-ribitylamino)uracil. Reaction R07280. No gene is listed for this step.
5) New starting compound: D-Ribulose 5-phosphate <=> L-3,4-Dihydroxybutan-2-one 4-phosphate. D-Ribulose 5-phosphate <=> L-3,4-Dihydroxybutan-2-one 4-phosphate + Formate (R07281, EC 4.1.99.12). Catalysed by 3,4-dihydroxy 2-butanone 4-phosphate synthase / GTP cyclohydrolase II: DEO27_020020.
6) 5-Amino-6-(1-D-ribitylamino)uracil + L-3,4-Dihydroxybutan-2-one 4-phosphate <=> 6,7-Dimethyl-8-(D-ribityl)lumazine. 5-Amino-6-(1-D-ribitylamino)uracil + L-3,4-Dihydroxybutan-2-one 4-phosphate <=> 6,7-Dimethyl-8-(D-ribityl)lumazine + 2 H2O + Orthophosphate (R04457, EC 2.5.1.78). Catalysed by 6,7-dimethyl-8-ribityllumazine synthase: DEO27_022650.
7) 6,7-Dimethyl-8-(D-ribityl)lumazine <=> Riboflavin. 2 6,7-Dimethyl-8-(D-ribityl)lumazine <=> Riboflavin + 5-Amino-6-(1-D-ribitylamino)uracil (R00066, EC 2.5.1.9). Catalysed by riboflavin synthase: DEO27_007260.
8) Riboflavin <=> FMN. ATP + Riboflavin <=> ADP + FMN (R00549, EC 2.7.1.26). Catalysed by riboflavin kinase / FMN adenylyltransferase: DEO27_029260.
9) FMN <=> FAD. ATP + FMN <=> Diphosphate + FAD (R00161, EC 2.7.7.2). Catalysed by riboflavin kinase / FMN adenylyltransferase: DEO27_029260.

Reductive citrate cycle (Arnon-Buchanan cycle) (module M00173, partly present)
1) Acetyl-CoA <=> Pyruvate. Reaction R01196 or R10866. No gene is listed for this step.
2) Pyruvate <=> Phosphoenolpyruvate. ATP + Pyruvate + H2O <=> AMP + Phosphoenolpyruvate + Orthophosphate (R00199, EC 2.7.9.2). Catalysed by pyruvate, water dikinase: ppsA (DEO27_012360).
3) Phosphoenolpyruvate <=> Oxaloacetate. Orthophosphate + Oxaloacetate <=> H2O + Phosphoenolpyruvate + CO2 (R00345, EC 4.1.1.31). Catalysed by phosphoenolpyruvate carboxylase: DEO27_006620.
4) Oxaloacetate <=> (S)-Malate. Reaction R00342. No gene is listed for this step.
5) (S)-Malate <=> Fumarate. Reaction R01082 (fumC), as in step 7 of module M00982.
6) Fumarate <=> Succinate. Reaction R02164 (DEO27_025855, DEO27_025845), as in step 6 of module M00982.
7) Succinate <=> Succinyl-CoA. Reaction R00405 (sucD, sucC), as in step 4 of module M00011.
8) Succinyl-CoA <=> 2-Oxoglutarate. Reaction R01197. No gene is listed for this step.
9) 2-Oxoglutarate <=> Isocitrate. Reaction R00267 (DEO27_001800), as in step 3 of module M00010.
10) Isocitrate <=> cis-Aconitate. Reaction R01900 (DEO27_020495), as in step 2 of module M00010.
11) cis-Aconitate <=> Citrate. Reaction R01325 (DEO27_020495), as in step 2 of module M00010.
12) Citrate <=> (3S)-Citryl-CoA. Reaction R01322. No gene is listed for this step.
13) (3S)-Citryl-CoA <=> Oxaloacetate + Acetyl-CoA. Reaction R00354. No gene is listed for this step.

Pimeloyl-ACP biosynthesis, BioC-BioH pathway, malonyl-ACP => pimeloyl-ACP (module M00572, partly present)
1) Malonyl-[acyl-carrier protein] <=> Malonyl-[acp] methyl ester. Reaction R09543. No gene is listed for this step.
2) Malonyl-[acp] methyl ester <=> 3-Ketoglutaryl-[acp] methyl ester. Malonyl-[acp] methyl ester + Malonyl-[acyl-carrier protein] <=> 3-Ketoglutaryl-[acp] methyl ester + CO2 + Acyl-carrier protein (R10115, EC 2.3.1.179, 2.3.1.41). Catalysed by 3-oxoacyl-[acyl-carrier-protein] synthase I: DEO27_024685, DEO27_024715, DEO27_024735; 3-oxoacyl-[acyl-carrier-protein] synthase II: fabF.
3) 3-Ketoglutaryl-[acp] methyl ester <=> 3-Hydroxyglutaryl-[acp] methyl ester. 3-Ketoglutaryl-[acp] methyl ester + NADPH + H+ <=> 3-Hydroxyglutaryl-[acp] methyl ester + NADP+ (R10116, EC 1.1.1.100). Catalysed by 3-oxoacyl-[acyl-carrier protein] reductase: DEO27_011965, DEO27_016920, DEO27_017090, DEO27_021550, DEO27_022860, DEO27_022865, fabG, DEO27_024905.
4) 3-Hydroxyglutaryl-[acp] methyl ester <=> Enoylglutaryl-[acp] methyl ester. 3-Hydroxyglutaryl-[acp] methyl ester <=> Enoylglutaryl-[acp] methyl ester + H2O (R10117, EC 4.2.1.59). Catalysed by 3-hydroxyacyl-[acyl-carrier-protein] dehydratase: DEO27_024760.
5) Enoylglutaryl-[acp] methyl ester <=> Glutaryl-[acp] methyl ester. Enoylglutaryl-[acp] methyl ester + NADPH + H+ <=> Glutaryl-[acp] methyl ester + NADP+ (R10118, EC 1.3.1.10). Catalysed by enoyl-[acyl-carrier protein] reductase I: DEO27_000150.
6) Glutaryl-[acp] methyl ester <=> 3-Ketopimeloyl-[acp] methyl ester. Glutaryl-[acp] methyl ester + Malonyl-[acyl-carrier protein] <=> 3-Ketopimeloyl-[acp] methyl ester + CO2 + Acyl-carrier protein (R10119, EC 2.3.1.179, 2.3.1.41). Catalysed by 3-oxoacyl-[acyl-carrier-protein] synthase I: DEO27_024685, DEO27_024715, DEO27_024735; 3-oxoacyl-[acyl-carrier-protein] synthase II: fabF.
7) 3-Ketopimeloyl-[acp] methyl ester <=> 3-Hydroxypimeloyl-[acp] methyl ester. 3-Ketopimeloyl-[acp] methyl ester + NADPH + H+ <=> 3-Hydroxypimeloyl-[acp] methyl ester + NADP+ (R10120, EC 1.1.1.100). Catalysed by 3-oxoacyl-[acyl-carrier protein] reductase: DEO27_011965, DEO27_016920, DEO27_017090, DEO27_021550, DEO27_022860, DEO27_022865, fabG, DEO27_024905.
8) 3-Hydroxypimeloyl-[acp] methyl ester <=> Enoylpimeloyl-[acp] methyl ester. 3-Hydroxypimeloyl-[acp] methyl ester <=> Enoylpimeloyl-[acp] methyl ester + H2O (R10121, EC 4.2.1.59). Catalysed by 3-hydroxyacyl-[acyl-carrier-protein] dehydratase: DEO27_024760.
9) Enoylpimeloyl-[acp] methyl ester <=> Pimeloyl-[acyl-carrier protein] methyl ester. Enoylpimeloyl-[acp] methyl ester + NADPH + H+ <=> Pimeloyl-[acyl-carrier protein] methyl ester + NADP+ (R10122, EC 1.3.1.10). Catalysed by enoyl-[acyl-carrier protein] reductase I: DEO27_000150.
10) Pimeloyl-[acyl-carrier protein] methyl ester <=> Pimeloyl-[acyl-carrier protein]. Reaction R09725. No gene is listed for this step.

Arginine biosynthesis, glutamate => acetylcitrulline => arginine (module M00845, partly present)
1) L-Glutamate <=> N-Acetyl-L-glutamate. Reaction R00259 (DEO27_027625), as in step 1 of module M00028.
2) N-Acetyl-L-glutamate <=> N-Acetyl-L-glutamate 5-phosphate. Reaction R02649 (argB), as in step 2 of module M00028.
3) N-Acetyl-L-glutamate 5-phosphate <=> N-Acetyl-L-glutamate 5-semialdehyde. Reaction R03443 (DEO27_007540), as in step 3 of module M00028.
4) N-Acetyl-L-glutamate 5-semialdehyde <=> N-Acetylornithine. Reaction R02283 (DEO27_007535), as in step 4 of module M00028.
5) N-Acetylornithine + Carbamoyl phosphate <=> N-Acetyl-L-citrulline. Reaction R07245. No gene is listed for this step.
